Reactions with no subsystem in Mycobacterium smegmatis (strain ATCC 700084 / mc(2)155)
Subsystem of Path2Models BMID000000142492, a genome-scale metabolic model of Mycobacterium smegmatis (strain ATCC 700084 / mc(2)155). It holds 24 reactions and 76 genes.

1. succinate:acceptor oxidoreductase, EC 1.3.99.1
   AH2 + fumarate(2-) <-> succinate(2-) + an oxidized electron acceptor  (intracellular)
   Genes: MSMEI_0407 or MSMEI_0408 or MSMEI_1629 or MSMEI_1630 or MSMEI_1631 or MSMEI_1632 or MSMEI_1653
   KEGG R00412

2. O3-acetyl-L-serine:thiosulfate 2-amino-2-carboxyethyltransferase (reducing, L-cysteine-forming), EC 2.5.1.47, 2.5.1.49, 4.2.99.8
   H(+) + thioredoxin + trioxidosulfanidosulfate(1-) + O-acetyl-L-serine zwitterion <-> thioredoxin disulfide + acetate + L-cysteine zwitterion + HSO(3)(-)  (intracellular)
   Genes: MSMEI_4778 or MSMEI_6042 or MSMEI_0232 or MSMEI_1614
   KEGG R04859

3. citrate oxaloacetate-lyase (forming acetate from the pro-S carboxymethyl group of citrate), EC 4.1.3.6
   citrate <-> acetate + oxaloacetate  (intracellular)
   Genes: MSMEI_2604 or MSMEI_4596 or MSMEI_4937 or MSMEI_6133 or MSMEI_6464 or MSMEI_3940 or MSMEI_5522 or MSMEI_5526 or MSMEI_6468
   KEGG R00362

4. R05062, EC 1.1.2.8, 1.1.99.8
   prop-2-ynal + pyrroloquinoline quinol(3-) <-> prop-2-yn-1-ol + pyrroloquinoline quinone  (intracellular)
   Genes: MSMEI_3638
   KEGG R05062

5. 2-Acetolactate pyruvate-lyase (carboxylating), EC 2.2.1.6
   pyruvate + 2-Hydroxyethyl-ThPP <-> H(+) + 2-acetyllactate + Thiamine diphosphate  (intracellular)
   Genes: MSMEI_1452 or MSMEI_2312 or MSMEI_2313 or MSMEI_4247 or MSMEI_4350
   KEGG R03050, R04672

6. methanol:hydrogen-peroxide oxidoreductase, EC 1.11.1.21, 1.11.1.6, 1.11.1.7
   2 H2O + formaldehyde <-> methanol + hydrogen peroxide  (intracellular)
   Genes: MSMEI_3405 or MSMEI_3620 or MSMEI_6071 or MSMEI_3380 or MSMEI_3640 or MSMEI_6216
   KEGG R00602

7. 3-methyl-2-oxobutanoate:[dihydrolipoyllysine-residue (2-methylpropanoyl)transferase] lipoyllysine 2-oxidoreductase (decarboxylating, acceptor-2-methylpropanoylating), EC 1.2.4.4
   H(+) + 3-methyl-2-oxobutanoate + Enzyme N6-(lipoyl)lysine <-> CO(2) + [Dihydrolipoyllysine-residue (2-methylpropanoyl)transferase] S-(2-methylpropanoyl)dihydrolipoyllysine  (intracellular)
   Genes: MSMEI_2406
   KEGG R01701

8. (S)-3-Methyl-2-oxopentanoate:[dihydrolipoyllysine-residue (2-methylpropanoyl)transferase] lipoyllysine 2-oxidoreductase (decarboxylating, acceptor-2-methylpropanoylating), EC 1.2.4.4
   H(+) + (S)-3-methyl-2-oxovalerate + Enzyme N6-(lipoyl)lysine <-> CO(2) + [Dihydrolipoyllysine-residue (2-methylpropanoyl)transferase] S-(2-methylbutanoyl)dihydrolipoyllysine  (intracellular)
   Genes: MSMEI_2406
   KEGG R04225

9. 4-methyl-2-oxopentanoate:[dihydrolipoyllysine-residue (2-methylpropanoyl)transferase] lipoyllysine 2-oxidoreductase (decarboxylating, acceptor-2-methylpropanoylating), EC 1.2.4.4
   H(+) + 4-methyl-2-oxopentanoate + Enzyme N6-(lipoyl)lysine <-> CO(2) + [Dihydrolipoyllysine-residue (2-methylpropanoyl)transferase] S-(3-methylbutanoyl)dihydrolipoyllysine  (intracellular)
   Genes: MSMEI_2406
   KEGG R01702

10. pyruvate:NAD+ 2-oxidoreductase (CoA-acetylating), EC 1.2.1.-, 1.2.1.51, 1.2.4.1, 1.8.1.4, 2.3.1.12
   CoA + pyruvate + NAD(+) <-> NADH(2-) + CO(2) + acetyl-CoA(4-)  (intracellular)
   Genes: MSMEI_0882 or MSMEI_1695 or MSMEI_2410 or MSMEI_3927 or MSMEI_4223 or MSMEI_4593 or MSMEI_4594 or MSMEI_4595
   KEGG R00209

11. Acetyl-CoA:carbon-dioxide ligase (ADP-forming), EC 6.4.1.2
   acetyl-CoA(4-) + Carboxybiotin-carboxyl-carrier protein <-> malonyl-CoA(5-) + Holo-[carboxylase]  (intracellular)
   Genes: MSMEI_2117 or MSMEI_5492 or MSMEI_1762 or MSMEI_4599
   KEGG R04386

12. biotin-carboxyl-carrier-protein:carbon-dioxide ligase (ADP-forming), EC 6.3.4.14
   ATP + bicarbonate + Holo-[carboxylase] <-> Carboxybiotin-carboxyl-carrier protein + ADP + phosphate  (intracellular)
   Genes: MSMEI_1762 or MSMEI_4599 or MSMEI_2117 or MSMEI_5492
   KEGG R04385

13. Tetrahydrosarcinapterin + Acetyl-CoA <=> 5-Methyl-H4SPT + CoA + CO, EC 2.3.1.-
   5,6,7,8-tetrahydrosarcinapterin + acetyl-CoA(4-) <-> 5-methyltetrahydrosarcinapterin(4-) + CoA + carbon monoxide(1+)  (intracellular)
   Genes: MSMEI_0728 or MSMEI_0729 or MSMEI_0730 or MSMEI_2402 or MSMEI_2403 or MSMEI_2877 or MSMEI_5723 or MSMEI_5724
   KEGG R10219

14. 2-Oxoglutarate dehydrogenase complex, EC 1.2.1.52, 1.2.4.2, 1.8.1.4, 2.3.1.61
   CoA + 2-oxoglutarate + NAD(+) <-> NADH(2-) + CO(2) + succinyl-CoA(5-)  (intracellular)
   Genes: MSMEI_0882 or MSMEI_1695 or MSMEI_3927 or MSMEI_4182 or MSMEI_4527 or MSMEI_4528
   KEGG R08549

15. 2-oxoglutarate:[dihydrolipoyllysine-residue succinyltransferase]-lipoyllysine 2-oxidoreductase (decarboxylating, acceptor-succinylating), EC 1.2.4.2
   2 H(+) + 2-oxoglutarate + Enzyme N6-(lipoyl)lysine <-> CO(2) + [Dihydrolipoyllysine-residue succinyltransferase] S-succinyldihydrolipoyllysine  (intracellular)
   Genes: MSMEI_0882 or MSMEI_1695 or MSMEI_3927 or MSMEI_4182 or MSMEI_4527 or MSMEI_4528
   KEGG R01700

16. R09094
   H(+) + formate <-> CO(2) + H2  (intracellular)
   Genes: MSMEI_0156 or MSMEI_0157 or MSMEI_0158 or MSMEI_0159 or MSMEI_1805 or MSMEI_1807 or MSMEI_1809
   KEGG R09094

17. RXN-13158.c, EC 1.1.1.85
   NAD(+) + (2R,3S)-3-isopropylmalate(2-) <-> NADH(2-) + CO(2) + 4-methyl-2-oxopentanoate  (intracellular)
   Genes: MSMEI_2319 or MSMEI_3200
   KEGG R10052

18. L-Histidinol:NAD+ oxidoreductase, EC 1.1.1.23
   3 H(+) + 2 NADH(2-) + L-histidine zwitterion <-> L-histidinol(1+) + H2O + 2 NAD(+)  (intracellular)
   Genes: MSMEI_3123
   KEGG R01158

19. citrate hydroxymutase, EC 4.2.1.3
   isocitrate(3-) <-> citrate  (intracellular)
   Genes: MSMEI_1081 or MSMEI_3062
   KEGG R01324

20. L-Lysine:2-oxoglutarate 6-aminotransferase, EC 2.6.1.36
   2-oxoglutarate + L-lysinium(1+) <-> allysine zwitterion + L-glutamate  (intracellular)
   Genes: MSMEI_1721
   KEGG R00457

21. 3-isopropylmalate dehydratase, EC 4.2.1.33
   (2S)-2-isopropylmalate(2-) <-> (2R,3S)-3-isopropylmalate(2-)  (intracellular)
   Genes: MSMEI_2327 or MSMEI_2445 or MSMEI_6671 or MSMEI_2328 or MSMEI_2444 or MSMEI_6670
   KEGG R10170

22. BIOMASS_REACTION
   glycine + L-tyrosine zwitterion + L-aspartate(1-) + L-lysinium(1+) + L-threonine zwitterion + L-isoleucine zwitterion + L-leucine zwitterion + L-valine zwitterion + L-argininium(1+) + L-asparagine zwitterion + glutamate(1-) + L-glutamine zwitterion + L-proline + L-histidine zwitterion + L-alanine zwitterion + L-serine + L-cysteine zwitterion + L-methionine zwitterion + L-phenylalanine + L-tryptophan zwitterion + AMP + GMP(3-) + CMP + UMP(2-) + dAMP + dGMP(2-) + dCMP(2-) + dTMP + glycogen + ATP -> ADP + phosphate + biomass  (biomass)

23. R07465
   2-iminoacetate + C15815 + L-tyrosine zwitterion <-> 4-methyl-5-(2-phosphonatooxyethyl)thiazole(2-)  (intracellular)
   Genes: MSMEI_0777
   KEGG R07465

24. R07464
   4-methyl-5-(2-phosphonatooxyethyl)thiazole(2-) <-> C15815 + 1-deoxy-D-xylulose 5-phosphate(2-) + L-tyrosine zwitterion  (intracellular)
   Genes: MSMEI_0777
   KEGG R07464